Biotin metabolism in Helicobacter pylori Puno120
Subsystem of Path2Models BMID000000142716, a genome-scale metabolic model of Helicobacter pylori Puno120. It holds 16 reactions and 10 genes.
The model assigns no subsystems; reactions are grouped by the KEGG pathway of their KEGG reaction, so a group may be only a fragment of its pathway. Arrows are two-way because the pipeline did not curate directions.

1. Biotinyl-5'-AMP:apo-[carboxylase] ligase (AMP-forming) (MNXR48741_i), EC 6.3.4.10, 6.3.4.11, 6.3.4.15, 6.3.4.9
   H(+) + AMP + Holo-[carboxylase] ⇌ biotinyl-5'-AMP + Apo-[carboxylase]  (intracellular)
   Genes: HPPN120_05545
   KEGG R05145

2. biotin:CoA ligase (AMP-forming) (MNXR934_i), EC 6.2.1.11, 6.3.4.10, 6.3.4.11, 6.3.4.15, 6.3.4.9
   H(+) + ATP + biotin ⇌ diphosphate(3-) + biotinyl-5'-AMP  (intracellular)
   Genes: HPPN120_05545
   KEGG R01074

3. 7,8-Diaminononanoate:carbon-dioxide cyclo-ligase (MNXR1455_i), EC 6.3.3.3
   3 H(+) + dethiobiotin(1-) + ADP + phosphate ⇌ 7,8-diaminononanoate cation + CO(2) + ATP  (intracellular)
   Genes: HPPN120_00140
   KEGG R03182

4. 6-Carboxyhexanoyl-CoA:L-alanine C-carboxyhexanoyltransferase (decarboxylating) (MNXR733_i), EC 2.3.1.47
   H(+) + L-alanine zwitterion + pimeloyl-CoA(5-) ⇌ 8-amino-7-oxononanoic acid zwitterion + CoA + CO(2)  (intracellular)
   Genes: HPPN120_02955
   KEGG R03210

5. S-Adenosyl-L-methionine:8-amino-7-oxononanoate aminotransferase (MNXR700_i), EC 2.6.1.62
   8-amino-7-oxononanoic acid zwitterion + S-adenosyl-L-methionine ⇌ 7,8-diaminononanoate cation + S-adenosyl-4-methylthio-2-oxobutanoate  (intracellular)
   Genes: HPPN120_04815
   KEGG R03231

6. RXN-11484.c (MNXR61376_i), EC 2.3.1.47
   8-amino-7-oxononanoic acid zwitterion + CO(2) + holo-[acyl-carrier protein] ⇌ Pimelyl-[acyl-carrier protein] + L-alanine zwitterion  (intracellular)
   Genes: HPPN120_02955
   KEGG R10124

7. glutaryl-[acp]-methyl-ester:malonyl-[acyl-carrier protein] C-acyltransferase (decarboxylating) (MNXR61371_i), EC 2.3.1.179, 2.3.1.41
   CO(2) + holo-[acyl-carrier protein] + 3-Ketopimeloyl-[acp] methyl ester ⇌ carboxyacetyl-[acyl-carrier protein] + Glutaryl-[acp] methyl ester  (intracellular)
   Genes: HPPN120_02740
   KEGG R10119

8. glutaryl-[acp]-methyl-ester:NADP+ oxidoreductase (MNXR61370_i), EC 1.3.1.10
   H(+) + NADPH + Enoylglutaryl-[acp] methyl ester ⇌ NADP(+) + Glutaryl-[acp] methyl ester  (intracellular)
   Genes: HPPN120_00990
   KEGG R10118

9. 3-hydroxyglutaryl-[acp]-methyl-ester:NADP+ oxidoreductase (MNXR61368_i), EC 1.1.1.100
   H(+) + NADPH + 3-Ketoglutaryl-[acp] methyl ester ⇌ NADP(+) + 3-Hydroxyglutaryl-[acp] methyl ester  (intracellular)
   Genes: HPPN120_02755
   KEGG R10116

10. 3-hydroxyglutaryl-[acp]-methyl-ester hydro-lyase (MNXR61369_i), EC 4.2.1.59
   H2O + Enoylglutaryl-[acp] methyl ester ⇌ 3-Hydroxyglutaryl-[acp] methyl ester  (intracellular)
   Genes: HPPN120_06780
   KEGG R10117

11. 3-hydroxypimeloyl-[acp]-methyl-ester:NADP+ oxidoreductase (MNXR61372_i), EC 1.1.1.100
   H(+) + NADPH + 3-Ketopimeloyl-[acp] methyl ester ⇌ NADP(+) + 3-Hydroxypimeloyl-[acp] methyl ester  (intracellular)
   Genes: HPPN120_02755
   KEGG R10120

12. 3-hydroxypimeloyl-[acp]-methyl-ester hydro-lyase (MNXR61373_i), EC 4.2.1.59
   H2O + Enoylpimeloyl-[acp] methyl ester ⇌ 3-Hydroxypimeloyl-[acp] methyl ester  (intracellular)
   Genes: HPPN120_06780
   KEGG R10121

13. pimelyl-[acyl-carrier protein]-methyl-ester:NADP+ oxidoreductase (MNXR61374_i), EC 1.3.1.10
   H(+) + NADPH + Enoylpimeloyl-[acp] methyl ester ⇌ Pimelyl-[acyl-carrier protein] methyl ester + NADP(+)  (intracellular)
   Genes: HPPN120_00990
   KEGG R10122

14. S-adenosyl-L-methionine:malonyl-CoA O-methyltransferase (MNXR61181_i), EC 2.1.1.197
   H(+) + S-adenosyl-L-homocysteine + Malonyl-[acp] methyl ester ⇌ S-adenosyl-L-methionine + carboxyacetyl-[acyl-carrier protein]  (intracellular)
   Genes: HPPN120_06165
   KEGG R09543

15. dethiobiotin:sulfur sulfurtransferase (MNXR59220_i), EC 2.8.1.6
   2 H(+) + dethiobiotin(1-) + 2 S-adenosyl-L-methionine + 2 e(-) + a sulfur acceptor ⇌ biotin + 2 5'-deoxyadenosine + 2 L-methionine zwitterion  (intracellular)
   Genes: HPPN120_06825
   KEGG R01078

16. malonyl-[acyl-carrier protein]-methyl-ester:malonyl-[acyl-carrier protein] C-acyltransferase (MNXR61367_i), EC 2.3.1.179, 2.3.1.41
   CO(2) + holo-[acyl-carrier protein] + 3-Ketoglutaryl-[acp] methyl ester ⇌ carboxyacetyl-[acyl-carrier protein] + Malonyl-[acp] methyl ester  (intracellular)
   Genes: HPPN120_02740
   KEGG R10115